One subsystem of SRR9274579.asm1 (Gibbons-Lab/2021_microbiome_course_data), a genome-scale metabolic model of an organism or community that the file does not name: 8 reactions and 2 genes.
The model file names no subsystems; reactions are grouped by the subsystem or pathway that their identifiers have in BiGG, VMH, KEGG or MetaCyc, so a group may be only a fragment of its pathway.

1. Carboxymycobactin secretion  to periplasm
   Carboxymycobactin T (R=8 carbon, final carbon is carboxyl group) [cytosol] + H+ [periplasm] → Carboxymycobactin T (R=8 carbon, final carbon is carboxyl group) [periplasm] + H+ [cytosol]

2. Carboxymycobactin secretion  to extracellular
   Carboxymycobactin T (R=8 carbon, final carbon is carboxyl group) [periplasm] + H+ [periplasm] → Carboxymycobactin T (R=8 carbon, final carbon is carboxyl group) [extracellular space] + H+ [cytosol]

3. Iron transport from ferric dicitrate via ABC system  periplasm
   ATP [cytosol] + Fe(III)dicitrate [periplasm] + H2O [cytosol] → ADP [cytosol] + Fe(III)dicitrate [cytosol] + H+ [cytosol] + Phosphate [cytosol]
   Genes: k141_1248_27

4. Ferric dicitrate chelation
   2 Citrate + Iron (Fe3+) ⇌ Fe(III)dicitrate  (cytosol)
   Genes: none (spontaneous)

5. Ferrypioverdine  Pputida specific  Ton dependent transport
   Ferrypyoverdine P putida KT2440 specific [extracellular space] + H+ [periplasm] → Ferrypyoverdine P putida KT2440 specific [periplasm] + H+ [cytosol]

6. Ferrypyoverdine  dissociation reduction  Pputida specific
   2 Ferrypyoverdine P putida KT2440 specific + Reduced pyrroloquinoline-quinone ⇌ 2 Fe2+ + 2 H+ + Pyrroloquinoline-quinone + 2 Pyoverdine P putida specific  (periplasm)

7. Pyoverdine export system
   ATP [cytosol] + H2O [cytosol] + Pyoverdine P putida specific [periplasm] → ADP [cytosol] + H+ [cytosol] + Phosphate [cytosol] + Pyoverdine P putida specific [extracellular space]
   Genes: k141_826_2

8. Ferripyoverdine complex formation  P putida KT2440 specific
   Iron (Fe3+) + Pyoverdine P putida specific ⇌ Ferrypyoverdine P putida KT2440 specific  (extracellular space)
   Genes: none (spontaneous)

Subsystem: Iron uptake and metabolism